Reactions with no subsystem in an organism or community that the file does not name (part 73 of 79)
Subsystem of Universal-model-MNXref-balanced (pwendering/COMMIT), a genome-scale metabolic model of an organism or community that the file does not name. It holds 21233 reactions.

- diphosphate + AMP + heptanoyl-CoA <-> CoA + ATP + heptanoate in the cytosol. MNXR128133_c, no gene assigned.
- alpha-D-xylose + ATP <-> H(+) + alpha-D-xylose 1-phosphate + ADP in the cytosol. MNXR133862_c, no gene assigned.
- alpha-D-xylose <-> D-xylulose in the cytosol. MNXR134053_c, no gene assigned.
- H(+) + thiocyanate <-> isothiocyanate in the cytosol. MNXR140722_c, no gene assigned.
- 3-hydroxy-2-methylpropanoyl-CoA <-> H2O + (2E)-2-methylpropenoyl-CoA in the cytosol. MNXR125515_c, no gene assigned.
- diphosphate + (-)-gamma-cadinene <-> (2Z,6E)-farnesyl diphosphate in the cytosol. MNXR113025_c, no gene assigned.
- diphosphate + (+)-2-epi-prezizaene <-> (2Z,6E)-farnesyl diphosphate in the cytosol. MNXR117353_c, no gene assigned.
- diphosphate + (-)-beta-curcumene <-> (2Z,6E)-farnesyl diphosphate in the cytosol. MNXR126520_c, no gene assigned.
- diphosphate + (-)-alpha-cedrene <-> (2Z,6E)-farnesyl diphosphate in the cytosol. MNXR126521_c, no gene assigned.
- dolichyl diphosphate <-> di-trans,poly-cis-Pentaprenyl diphosphate in the cytosol. MNXR136751_c, no gene assigned.
- D-ribulose 1,5-bisphosphate <-> alpha-D-ribose 1,5-bisphosphate in the cytosol. MNXR103436_c, no gene assigned.
- alpha-D-ribose 5-phosphate + ATP <-> H(+) + ADP + alpha-D-ribose 1,5-bisphosphate in the cytosol. MNXR116135_c, no gene assigned.
- (R)-beta-hydroxy-L-kynurenine + H2O + FAD <-> H(+) + (2S,3R)-2-[(2-aminophenyl)amino]-3-carboxy-3-hydroxypropanoate + FADH2 in the cytosol. MNXR120687_c, no gene assigned.
- H(+) + diphosphate + NDP-hexose <-> hexose 1-phosphate + a ribonucleoside 5'-triphosphate in the cytosol. MNXR134351_c, no gene assigned.
- diphosphate + GDP-beta-L-galactose <-> H(+) + GTP + beta-L-galactose 1-phosphate in the cytosol. MNXR132158_c, no gene assigned.
- D-mannose <-> aldehydo-D-mannose in the cytosol. MNXR118723_c, no gene assigned.
- aldehydo-D-mannose + phosphate <-> H2O + D-mannose 6-phosphate in the cytosol. MNXR121120_c, no gene assigned.
- a B antigen + H2O <-> galactosyl-(1->3)-[alpha-L-fucosyl(1->2)]-D-galactose + an alcohol in the cytosol. MNXR117793_c, no gene assigned.
- 5-(1,2-dihydroxyethyl)-4-hydroxyoxolane-2,3-dione + H2O2 <-> O2 + L-gulono-1,4-lactone in the cytosol. MNXR139179_c, no gene assigned.
- H2O2 + L-xylo-hex-3-ulonolactone <-> O2 + L-gulono-1,4-lactone in the cytosol. MNXR140097_c, no gene assigned.
- L-galactono-1,4-lactone + O2 <-> H(+) + L-ascorbate + H2O2 in the cytosol. MNXR138977_c, no gene assigned.
- 5-(1,2-dihydroxyethyl)-4-hydroxyoxolane-2,3-dione <-> H(+) + L-ascorbate in the cytosol. MNXR138981_c, no gene assigned.
- H(+) + L-ascorbate <-> L-xylo-hex-3-ulonolactone in the cytosol. MNXR140858_c, no gene assigned.
- C-terminal 2-hydoxyglycine residue + H2O + L-dehydroascorbate <-> H(+) + L-ascorbate + C-terminal glycine residue + O2 in the cytosol. MNXR141256_c, no gene assigned.
- L-ascorbate + H2O2 <-> 2 H2O + L-dehydroascorbate in the cytosol. MNXR141266_c, no gene assigned.
- L-ascorbate + O2 + phenylethylamine <-> H2O + L-dehydroascorbate + phenylethanolamine in the cytosol. MNXR144442_c, no gene assigned.
- H2O [cytosol] + ATP [cytosol] + L-ascorbate [extracellular space] + 2 Na(+) [extracellular space] <-> H(+) [cytosol] + L-ascorbate [cytosol] + 2 Na(+) [cytosol] + ADP [cytosol] + phosphate [cytosol]. MNXR138068_e, no gene assigned.
- H(+) [cytosol] + ADP [cytosol] + phosphate [cytosol] + 2 K(+) [cytosol] + 3 Na(+) [extracellular space] <-> H2O [cytosol] + 3 Na(+) [cytosol] + ATP [cytosol] + 2 K(+) [extracellular space]. MNXR102073_e, no gene assigned.
- H(+) [cytosol] + ADP [cytosol] + phosphate [cytosol] + K(+) [cytosol] + Na(+) [extracellular space] <-> H2O [cytosol] + Na(+) [cytosol] + ATP [cytosol] + K(+) [extracellular space]. MNXR102074_e, no gene assigned.
- H(+) [cytosol] + 2 Na(+) [cytosol] + (R)-pantothenate [cytosol] + ADP [cytosol] + phosphate [cytosol] <-> H2O [cytosol] + ATP [cytosol] + 2 Na(+) [extracellular space] + (R)-pantothenate [extracellular space]. MNXR103055_e, no gene assigned.
- K(+) [cytosol] + H(+) [extracellular space] + Na(+) [extracellular space] + ADP [extracellular space] + phosphate [extracellular space] <-> Na(+) [cytosol] + H2O [extracellular space] + ATP [extracellular space] + K(+) [extracellular space]. MNXR125962_e, no gene assigned.
- diphosphate + adenylylcarboxyglycine residue <-> H(+) + C-terminal glycine residue + ATP in the cytosol. MNXR128054_c, no gene assigned.
- H(+) + CoA + all-cis-icosa-11,14,17-trienoic acid <-> H2O + (11Z,14Z,17Z)-eicosatrienoyl-CoA in the cytosol. MNXR111764_c, no gene assigned.
- H(+) + (11Z,14Z)-icosadienoic acid + CoA <-> H2O + (11Z,14Z)-eicosadienoyl-CoA in the cytosol. MNXR111762_c, no gene assigned.
- (8Z,11Z,14Z)-eicosatrienoyl-CoA + H2O <-> H(+) + CoA + (8Z,11Z,14Z)-eicosatrienoate in the cytosol. MNXR111754_c, no gene assigned.
- 2 O2 + (8Z,11Z,14Z)-eicosatrienoate <-> prostaglandin G1 in the cytosol. MNXR103973_c, no gene assigned.
- (12S)-hydroperoxy-(8Z,10E,14Z)-eicosatrienoate <-> O2 + (8Z,11Z,14Z)-eicosatrienoate in the cytosol. MNXR127750_c, no gene assigned.
- (8Z,10E,14Z)-12-hydroperoxyeicosatrienoate <-> O2 + (8Z,11Z,14Z)-eicosatrienoate in the cytosol. MNXR128040_c, no gene assigned.
- (8R)-hydroperoxy-(9E,11Z,14Z)-eicosatrienoate <-> O2 + (8Z,11Z,14Z)-eicosatrienoate in the cytosol. MNXR129229_c, no gene assigned.
- 10-hydroperoxy-(8Z,11Z,14Z)-eicosatrienoate <-> O2 + (8Z,11Z,14Z)-eicosatrienoate in the cytosol. MNXR129230_c, no gene assigned.
- 11-hydroperoxy-(8Z,12E,14Z)-eicosatrienoate <-> O2 + (8Z,11Z,14Z)-eicosatrienoate in the cytosol. MNXR129231_c, no gene assigned.
- 7,12-Decaketide intermediate 1 + H2O <-> 3,5,7,9,11,13,15,17,19-Nonaoxo-eicosanoyl-[acp] in the cytosol. MNXR139684_c, no gene assigned.
- 2-chloro-2-(2,4-dichloro-5-oxofuran-2-yl)acetate <-> H(+) + (2Z,4E)-2,3,5-trichloromuconate in the cytosol. MNXR123056_c, no gene assigned.
- 4-hydroxy-2-keto-5-methyl-6-oxo-3-hexenoate <-> cis,cis-2,4-Dihydroxy-5-methyl-6-oxo-2,4-hexadienoate in the cytosol. MNXR120707_c, no gene assigned.
- H2O + Protoemetine <-> ankorine in the cytosol. MNXR109927_c, no gene assigned.
- 2-Descarboxy-betanidin + H2O <-> H(+) + betalamic acid + leukoaminochrome in the cytosol. MNXR112328_c, no gene assigned.
- CMP-N-acetyl-beta-neuraminate + alpha-N-acetylneuraminosyl-(2->3)-beta-D-galactosyl-(1->4)-beta-D-glucosyl-(11)-N-acylsphing-4-enine <-> H(+) + a ganglioside GD3 + CMP in the cytosol. MNXR140725_c, no gene assigned.
- CMP-N-acetyl-beta-neuraminate + a ganglioside GD3 <-> H(+) + a ganglioside GT3 + CMP in the cytosol. MNXR121567_c, no gene assigned.
- CO2 + 2-Oxo-10-methylthiodecanoic acid <-> H(+) + 3-isopropyl-10-(methylthio)-2-oxodecanoate in the cytosol. MNXR121493_c, no gene assigned.
- CO2 + 2-Oxo-9-methylthiononanoic acid <-> H(+) + 3-isopropyl-9-(methylthio)-2-oxononanoate in the cytosol. MNXR121495_c, no gene assigned.
- CO2 + 2-Oxo-8-methylthiooctanoic acid <-> H(+) + 3-isopropyl-8-(methylthio)-2-oxooctanoate in the cytosol. MNXR121497_c, no gene assigned.
- CO2 + 2-Oxo-7-methylthioheptanoic acid <-> H(+) + 3-isopropyl-7-(methylthio)-2-oxoheptanoate in the cytosol. MNXR121499_c, no gene assigned.
- (+)-5-fluoromuconolactone <-> trans-4-carboxymethylenebut-2-en-4-olide + fluoride in the cytosol. MNXR116339_c, no gene assigned.
- 2 H(+) + diisopropyl phosphate + fluoride <-> H2O + diisopropyl fluorophosphate in the cytosol. MNXR107044_c, no gene assigned.
- H(+) + 4-hydroxybenzoyl-CoA + fluoride <-> H2O + 4-fluorobenzoyl-CoA in the cytosol. MNXR111697_c, no gene assigned.
- diphosphate + AMP + 4-fluorobenzoyl-CoA <-> CoA + ATP + 4-fluorobenzoic acid in the cytosol. MNXR111696_c, no gene assigned.
- CO2 + protoanemonin + fluoride <-> H(+) + 3-Fluoro-cis,cis-muconate in the cytosol. MNXR129690_c, no gene assigned.
- 2 H(+) + 3-Fluoro-cis,cis-muconate <-> O2 + 4-Fluorocatechol in the cytosol. MNXR111694_c, no gene assigned.
- H2O2 + 4-FLUOROPHENOL <-> H2O + 4-Fluorocatechol in the cytosol. MNXR132876_c, no gene assigned.
- alpha-D-Glucopyranosyl fluoride <-> H(+) + 1,5-anhydro-D-fructose + fluoride in the cytosol. MNXR133552_c, no gene assigned.
- 1,5-anhydro-D-fructose <-> H2O + microthecin in the cytosol. MNXR113109_c, no gene assigned.
- ascopyrone M <-> microthecin in the cytosol. MNXR125746_c, no gene assigned.
- 1,5-anhydro-D-fructose <-> ascopyrone M + H2O in the cytosol. MNXR125841_c, no gene assigned.
- ascopyrone M <-> ascopyrone P in the cytosol. MNXR126134_c, no gene assigned.
- CO2 + 2-Oxo-6-methylthiohexanoic acid <-> H(+) + 3-isopropyl-6-(methylthio)-2-oxohexanoate in the cytosol. MNXR121501_c, no gene assigned.
- trans-2-nonenoyl-CoA + H2O <-> (3R)-hydroxy-nonanoyl-CoA in the cytosol. MNXR118932_c, no gene assigned.
- Phosphatidylglycerol (didodecanoyl, n-C12:0) + 2-Acyl-sn-glycero-3-phosphoglycerol (n-C12:0) <-> acyl phosphatidylglycerol (n-C12:0) + glycerophosphoglycerol in the cytosol. MNXR101176_c, no gene assigned.
- 2-14:0-lysoPG + dimyristoyl phosphatidylglycerol <-> acyl phosphatidylglycerol (n-C14:0) + glycerophosphoglycerol in the cytosol. MNXR101177_c, no gene assigned.
- H(+) + Dodecanoate (n-C12:0) + glycerophosphoglycerol <-> H2O + 2-Acyl-sn-glycero-3-phosphoglycerol (n-C12:0) in the cytosol. MNXR101190_c, no gene assigned.
- Phosphatidylglycerol (didodecanoyl, n-C12:0) + H2O <-> H(+) + Dodecanoate (n-C12:0) + 2-Acyl-sn-glycero-3-phosphoglycerol (n-C12:0) in the cytosol. MNXR102981_c, no gene assigned.
- H(+) + Tetradecanoate (n-C14:0) + glycerophosphoglycerol <-> H2O + 2-14:0-lysoPG in the cytosol. MNXR101191_c, no gene assigned.
- H(+) + Tetradecanoate (n-C14:0) + 2-14:0-lysoPG <-> H2O + dimyristoyl phosphatidylglycerol in the cytosol. MNXR102982_c, no gene assigned.
- H2O + Phosphatidylglycerophosphate (ditetradecanoyl, n-C14:0) <-> dimyristoyl phosphatidylglycerol + phosphate in the cytosol. MNXR102561_c, no gene assigned.
- H(+) + glycerophosphoglycerol + Tetradecenoate (n-C14:1) <-> H2O + 2-Acyl-sn-glycero-3-phosphoglycerol (n-C14:1) in the cytosol. MNXR101192_c, no gene assigned.
- H(+) + 2-Acyl-sn-glycero-3-phosphoglycerol (n-C14:1) + Tetradecenoate (n-C14:1) <-> H2O + Phosphatidylglycerol (ditetradec-7-enoyl, n-C14:1) in the cytosol. MNXR102983_c, no gene assigned.
- Phosphatidylglycerol (ditetradec-7-enoyl, n-C14:1) + phosphate <-> H2O + Phosphatidylglycerophosphate (ditetradec-7-enoyl, n-C14:1) in the cytosol. MNXR102562_c, no gene assigned.
- H2O + Phoenicoxanthin <-> 3'-hydroxyechinenone + O2 in the cytosol. MNXR144066_c, no gene assigned.
- diphosphate + AMP + 3,24-dioxocholest-4-en-26-oyl-CoA <-> CoA + ATP + 3,24-dioxo-cholest-4-en-26-oate in the cytosol. MNXR117746_c, no gene assigned.
- diphosphate + 3-amino-4-hydroxybenzoate-adenylate <-> H(+) + ATP + 3-amino-4-hydroxybenzoate in the cytosol. MNXR120866_c, no gene assigned.
- 5-amino-6-(5-phospho-D-ribitylamino)uracil + H2O <-> 5-amino-6-(D-ribitylamino)uracil + phosphate in the cytosol. MNXR96145_c, no gene assigned.
- diphosphate + CO2 + thiamine phosphate <-> 2 H(+) + 4-amino-2-methyl-5-(diphosphonooxymethyl)pyrimidine + 2-[(2R,5Z)-2-carboxy-4-methylthiazol-5(2H)-ylidene]ethyl phosphate in the cytosol. MNXR114610_c, no gene assigned.
- 2 H(+) + AMP + 2-(2-carboxy-4-methylthiazol-5-yl)ethyl phosphate <-> H2O + ADP-5-ethyl-4-methylthiazole-2-carboxylate in the cytosol. MNXR139812_c, no gene assigned.
- H(+) + CO2 + AMP + 4-methyl-5-(2-phosphonooxyethyl)-thiazole <-> H2O + ADP-5-ethyl-4-methylthiazole-2-carboxylate in the cytosol. MNXR144160_c, no gene assigned.
- 2,4-dihydroxylamino-6-nitrotoluene <-> 2-amino-5-hydroxyl-4-hydroxylamino-6-nitrotoluene in the cytosol. MNXR111629_c, no gene assigned.
- H(+) + H2O + 2,2-bis(4-hydroxyphenyl)propanoic acid <-> 2,2-bis(4-hydroxyphenyl)-1-propanol + O2 in the cytosol. MNXR134760_c, no gene assigned.
- H(+) + Thiourocanic acid + trimethylamine <-> ergothioneine in the cytosol. MNXR139314_c, no gene assigned.
- H(+) + ergothioneine (thione form) <-> ergothioneine in the cytosol. MNXR140578_c, no gene assigned.
- CO2 + phosphonate <-> phosphonoformate in the cytosol. MNXR120976_c, no gene assigned.
- Protein asparagine <-> 3 H(+) + dolichyl diphosphate in the cytosol. MNXR135449_c, no gene assigned.
- CoA + 4-hydroxy-6-(2-oxoheptyl)pyran-2-one <-> 3,5,7-trioxododecanoyl-CoA in the cytosol. MNXR118232_c, no gene assigned.
- CoA + CO2 + olivetol <-> 3,5,7-trioxododecanoyl-CoA in the cytosol. MNXR118233_c, no gene assigned.
- 1-piperideine + 2 H2O <-> H(+) + delta-aminovalerate in the cytosol. MNXR137829_c, no gene assigned.
- 1,2-dihydronaphthalene-1,2-diol <-> H2O + (1S,2R)-Naphthalene 1,2-oxide in the cytosol. MNXR110727_c, no gene assigned.
- (2E)-hexenoyl-CoA <-> (3E)-hexenoyl-CoA in the cytosol. MNXR128389_c, no gene assigned.
- (3Z)-hexenoyl-CoA <-> (2E)-hexenoyl-CoA in the cytosol. MNXR128391_c, no gene assigned.
- (3R)-hydroxyhexanoyl-CoA <-> H2O + (2E)-hexenoyl-CoA in the cytosol. MNXR128558_c, no gene assigned.
- H2O [cytosol] + ATP [cytosol] + 2 citrate [extracellular space] + Fe(3+) [extracellular space] <-> H(+) [cytosol] + 2 citrate [cytosol] + Fe(3+) [cytosol] + ADP [cytosol] + phosphate [cytosol]. MNXR99538_e, no gene assigned.
- H(+) + ADP + dihydrostreptomycin 3'-alpha-6-bisphosphate <-> dihydrostreptomycin 6-phosphate(1+) + ATP in the cytosol. MNXR115190_c, no gene assigned.
- D-fructofuranose 6-phosphate + ATP <-> H(+) + beta-D-fructose 2,6-bisphosphate + ADP in the cytosol. MNXR134327_c, no gene assigned.
- D-fructofuranose 6-phosphate <-> D-allulose 6-phosphate in the cytosol. MNXR135730_c, no gene assigned.
- D-allose 6-phosphate <-> D-allulose 6-phosphate in the cytosol. MNXR95766_c, no gene assigned.
- aldehydo-D-allose 6-phosphate <-> D-allulose 6-phosphate in the cytosol. MNXR123161_c, no gene assigned.
- alpha,alpha-trehalose + trehalose-cis-methoxy-di-mycolate <-> 2 trehalose-cis-methoxy-mono-mycolate in the cytosol. MNXR123464_c, no gene assigned.
- 6-O-cis-methoxy-mycolyl-trehalose-6-phosphate + H2O <-> trehalose-cis-methoxy-mono-mycolate + phosphate in the cytosol. MNXR123478_c, no gene assigned.
- alpha,alpha-trehalose + trehalose-trans-methoxy-di-mycolate <-> 2 trehalose-trans-methoxy-mono-mycolate in the cytosol. MNXR123465_c, no gene assigned.
- 6-O-trans-methoxy-mycolyl-trehalose-6-phosphate + H2O <-> trehalose-trans-methoxy-mono-mycolate + phosphate in the cytosol. MNXR123479_c, no gene assigned.
- alpha,alpha-trehalose + trehalose-cis-keto-di-mycolate <-> 2 trehalose-cis-keto-mono-mycolate in the cytosol. MNXR123466_c, no gene assigned.
- 6-O-cis-keto-mycolyl-trehalose-6-phosphate + H2O <-> trehalose-cis-keto-mono-mycolate + phosphate in the cytosol. MNXR123480_c, no gene assigned.
- H(+) + an N-acylneuraminate + CMP <-> H2O + a CMP-N-acyl-beta-neuraminate in the cytosol. MNXR107608_c, no gene assigned.
- tabersonine + H2O <-> Minovincinine in the cytosol. MNXR109900_c, no gene assigned.
- loganate <-> H2O + 10-Deoxygeniposidic acid in the cytosol. MNXR109928_c, no gene assigned.
- H2O + 2'-deoxy-3'-guanylic acid <-> 2'-deoxyguanosine + phosphate in the cytosol. MNXR143927_c, no gene assigned.
- H(+) + beta-D-Galf-Rha-GlcNAc-P-P-C50 + UDP <-> UDP-alpha-D-galactofuranose + alpha-L-rhamnopyranosyl-(1->3)-N-acetyl-alpha-D-glucosaminyl-diphospho-trans,octacis-decaprenol in the cytosol. MNXR116685_c, no gene assigned.
- beta-D-Galf-Rha-GlcNAc-P-P-C50 + UDP-alpha-D-galactofuranose <-> H(+) + UDP + beta-D-galactofuranosyl-(1->5)-beta-D-galactofuranosyl-(1->4)-alpha-L-rhamnopyranosyl-(1->3)-N-acetyl-alpha-D-glucosaminyl-diphospho-trans,octacis-decaprenol in the cytosol. MNXR116687_c, no gene assigned.
- 2 H(+) + 2 UDP + beta-D-galactofuranosyl-(1->5)-beta-D-galactofuranosyl-(1->4)-alpha-L-rhamnopyranosyl-(1->3)-N-acetyl-alpha-D-glucosaminyl-diphospho-trans,octacis-decaprenol <-> 2 UDP-alpha-D-galactofuranose + alpha-L-rhamnopyranosyl-(1->3)-N-acetyl-alpha-D-glucosaminyl-diphospho-trans,octacis-decaprenol in the cytosol. MNXR118191_c, no gene assigned.
- H(+) + Galf-beta-1,6-Glcp-alpha-octyl + UDP <-> octyl alpha-D-glucose + UDP-alpha-D-galactofuranose in the cytosol. MNXR123221_c, no gene assigned.
- H(+) + UDP + beta-D-galactofuranosyl-(1->4)-alpha-L-rhamnopyranosyl-(1->3)-N-acetyl-alpha-D-glucosaminyl-diphospho-trans-octacis-decaprenol <-> UDP-alpha-D-galactofuranose + alpha-L-rhamnopyranosyl-(1->3)-N-acetyl-alpha-D-glucosaminyl-diphospho-trans,octacis-decaprenol in the cytosol. MNXR126722_c, no gene assigned.
- H(+) + UDP + beta-D-galactofuranosyl-(1->5)-beta-D-galactofuranosyl-(1->4)-alpha-L-rhamnopyranosyl-(1->3)-N-acetyl-alpha-D-glucosaminyl-diphospho-trans,octacis-decaprenol <-> UDP-alpha-D-galactofuranose + beta-D-galactofuranosyl-(1->4)-alpha-L-rhamnopyranosyl-(1->3)-N-acetyl-alpha-D-glucosaminyl-diphospho-trans-octacis-decaprenol in the cytosol. MNXR126723_c, no gene assigned.
- O-methyl-4-O-[alpha-L-rhamnopyranosyl-(1->3)-2-O-methyl-alpha-L-rhamnopyranosyl]-hydroxybenzoate + GDP-beta-L-fucose <-> H(+) + O-methyl-4-O-[alpha-L-fucopyranosyl-(1->3)-alpha-L-rhamnopyranosyl-(1->3)-2-O-methyl-alpha-L-rhamnopyranosyl]-hydroxybenzoate + GDP in the cytosol. MNXR120814_c, no gene assigned.
- 3-dimethylallyl-4-hydroxybenzoate + ATP + 3-amino-4,7-dihydroxy-8-methylcoumarin <-> diphosphate + AMP + novobiocic acid in the cytosol. MNXR132747_c, no gene assigned.
- H2O + Aquayamycin <-> Urdamycinone F in the cytosol. MNXR110432_c, no gene assigned.
- an [alpha-L-rhamnopyranosyl-(1->3)-2-O-methyl-alpha-L-rhamnopyranosyl] dimycocerosyl phenol-phthiocerol + GDP-beta-L-fucose <-> H(+) + an [alpha-L-fucopyranosyl-(1->3)-alpha-L-rhamnopyranosyl-(1->3)-2-O-methyl-alpha-L-rhamnopyranosyl] dimycocerosyl phenol-phthiocerol + GDP in the cytosol. MNXR120806_c, no gene assigned.
- 2 H(+) + 2-hydroxy-6-(2-hydroxyphenyl)-6-oxo-cis,cis-hexa-2,4-dienoate <-> biphenyl-2,2',3-triol + O2 in the cytosol. MNXR139365_c, no gene assigned.
- 2 H(+) + (2Z,2E)-2-hydroxy-6-oxo-6-(2-hydroxyphenyl)-hexa-2,4-dienoate <-> biphenyl-2,2',3-triol + O2 in the cytosol. MNXR140142_c, no gene assigned.
- 2 (S)-1-phenylethanol <-> 2 ethylbenzene + O2 in the cytosol. MNXR135419_c, no gene assigned.
- H(+) + H2O + FAD + benzene-1,2,4-triol <-> FADH2 + O2 + resorcinol in the cytosol. MNXR114645_c, no gene assigned.
- CO2 + resorcinol <-> H(+) + 2,6-dihydroxybenzoate in the cytosol. MNXR114650_c, no gene assigned.
- H(+) + 2,4,6-trioxohexanoate <-> O2 + benzene-1,2,4-triol in the cytosol. MNXR120998_c, no gene assigned.
- 2 H(+) + 3-hydroxy-cis,cis-muconate <-> O2 + benzene-1,2,4-triol in the cytosol. MNXR139241_c, no gene assigned.
- prostaglandin D1 <-> prostaglandin H1 in the cytosol. MNXR129103_c, no gene assigned.
- 1,2-dihexadecanoyl-sn-glycero-3-phospho-(1'-D-myo-inositol-3'-phosphate) + H2O <-> 1,2-dihexadecanoyl-sn-glycero-3-phospho-(1D-myo-inositol) + phosphate in the cytosol. MNXR128369_c, no gene assigned.
- H(+) + kanamycin B 2''-phosphate + GDP <-> kanamycin B + GTP in the cytosol. MNXR120333_c, no gene assigned.
- 3-methylcatechol + O2 <-> H(+) + 2-hydroxy-6-oxo-2,4-heptadienoate in the cytosol. MNXR116787_c, no gene assigned.
- CO2 + 2-hydroxy-6-oxo-2,4-heptadienoate <-> H(+) + 2-hydroxy-3-carboxy-6-oxo-hepta-2,4-dienoate in the cytosol. MNXR121415_c, no gene assigned.
- 2,3-dihydroxy-4-toluate + O2 <-> H(+) + 2-hydroxy-3-carboxy-6-oxo-hepta-2,4-dienoate in the cytosol. MNXR121413_c, no gene assigned.
- diphosphate + AMP + (R)-2-Aza-beta-tyrosyl-[pcp] <-> Peptidyl-carrier protein + (R)-2-Aza-beta-tyrosine + ATP in the cytosol. MNXR114689_c, no gene assigned.
- (R)-2-Aza-beta-tyrosine <-> Azatyrosine in the cytosol. MNXR114688_c, no gene assigned.
- H(+) + 2,3-seco-dopa <-> L-dopa + O2 in the cytosol. MNXR123891_c, no gene assigned.
- L-dopaquinone + H2O2 <-> L-dopa + O2 in the cytosol. MNXR133385_c, no gene assigned.
- alpha-D-ribose 1,2-cyclic phosphate 5-phosphate + H2O <-> H(+) + D-ribofuranose 2,5-bisphosphate in the cytosol. MNXR114278_c, no gene assigned.
- D-Tagatose-1-phosphate + ATP <-> H(+) + D-tagatofuranose 1,6-bisphosphate + ADP in the cytosol. MNXR104664_c, no gene assigned.
- H(+) + CoA + 3,5-dihydroxyphenylacetic acid <-> H2O + (3,5-dihydroxyphenyl)acetyl-CoA in the cytosol. MNXR131475_c, no gene assigned.
- 3-hydroxybenzoyl-CoA + H2O <-> H(+) + CoA + 3-hydroxybenzoate in the cytosol. MNXR123371_c, no gene assigned.
- H(+) + H2O2 + MNXM725872 <-> H2O + O2 + theobromine in the cytosol. MNXR144612_c, no gene assigned.
- CO2 + 3,6,8-Trimethylallantoin <-> H(+) + 3,6,8-trimethyl-2-oxo-4-hydroxy-4-carboxy-5-ureidoimidazoline in the cytosol. MNXR119376_c, no gene assigned.
- 1,3,7-trimethyl-5-hydroxyisourate + H2O <-> H(+) + 3,6,8-trimethyl-2-oxo-4-hydroxy-4-carboxy-5-ureidoimidazoline in the cytosol. MNXR119374_c, no gene assigned.
- CO2 + S-(+)-3,6,8-trimethylallantoin <-> H(+) + 3,6,8-trimethyl-2-oxo-4-hydroxy-4-carboxy-5-ureidoimidazoline in the cytosol. MNXR119375_c, no gene assigned.
- (1R,4S)-isodihydrocarvone <-> (1S,4S)-dihydrocarvone in the cytosol. MNXR110198_c, no gene assigned.
- Tetradecanoyl-phosphate (n-C14:1) + H2O <-> 2 H(+) + Tetradecenoate (n-C14:1) + phosphate in the cytosol. MNXR95878_c, no gene assigned.
- 1,2-dihydronaphthalene-1,2-diol <-> H2O + (1R,2S)-naphthalene 1,2-oxide in the cytosol. MNXR110726_c, no gene assigned.
- H2O + juvenile hormone III carboxylate <-> (10S)-Juvenile hormone III acid diol in the cytosol. MNXR111730_c, no gene assigned.
- uracil + D-ribose 1-phosphate <-> uridine + phosphate in the cytosol. MNXR133772_c, no gene assigned.
- uridine 2'-phosphate + H2O <-> uridine + phosphate in the cytosol. MNXR118730_c, no gene assigned.
- UDP-N-acetylgalactosamine-5,6-ene(2-) + uridine <-> UDP-N-acetyltunicamine-uracil(2-) in the cytosol. MNXR121383_c, no gene assigned.
- UDP-N-acetyltunicamine-uracil(2-) + H2O <-> H(+) + N-acetyl-tunicaminyl-uracil + UDP in the cytosol. MNXR121384_c, no gene assigned.
- 3'-terminal pUpU residue <-> 3'-terminal uridine 2',3'-cyclic phosphate residue + uridine in the cytosol. MNXR128438_c, no gene assigned.
- alpha-D-ribose 5-phosphate <-> 5-O-phosphono-beta-D-ribofuranose in the cytosol. MNXR119299_c, no gene assigned.
- Gro-P-Gro-P-ManNAc-GlcNAc-PP-undecaprenol + CDP-ribitol <-> H(+) + Rbo-P-Gro-P-Gro-P-ManNAc-GlcNAc-PP-undecaprenol + CMP in the cytosol. MNXR121327_c, no gene assigned.
- 2,5-dihydroxybenzoyl-CoA + H2O <-> H(+) + CoA + 2,5-dihydroxybenzoate in the cytosol. MNXR117131_c, no gene assigned.
- D-mannono-1,5-lactone + H2O2 <-> D-mannose + O2 in the cytosol. MNXR118278_c, no gene assigned.
- alpha-D-Man-(1->3)-[alpha-D-Man-(1->3)-[alpha-D-Man-(1->6)]-alpha-D-Man-(1->6)]-beta-D-Man-(1->4)-beta-D-GlcNAc + 4 D-mannose <-> alpha-D-Man-(1->2)-alpha-D-Man-(1->2)-alpha-D-Man-(1->3)-[alpha-D-Man-(1->2)-alpha-D-Man-(1->3)-[alpha-D-Man-(1->2)-alpha-D-Man-(1->6)]-alpha-D-Man-(1->6)]-beta-D-Man-(1->4)-beta-D-GlcNAc + 4 H2O in the cytosol. MNXR125022_c, no gene assigned.
- 2 D-mannose <-> H2O + mannobiose in the cytosol. MNXR143714_c, no gene assigned.
- 4-O-beta-D-mannopyranosyl-D-glucopyranose <-> mannobiose in the cytosol. MNXR140541_c, no gene assigned.
- a branched alpha-(1,6)-D-mannan + H2O <-> a branched alpha-(1,6)-D-mannan with truncated side chain + mannobiose in the cytosol. MNXR144003_c, no gene assigned.
- CO2 + 5,6-dihydroxyindole <-> H(+) + L-dopachrome in the cytosol. MNXR108330_c, no gene assigned.
- scytalone <-> H2O + 1,3,8-naphthalenetriol in the cytosol. MNXR123877_c, no gene assigned.
- linalyl 6-O-alpha-L-arabinopyranosyl- beta-D-glucopyranoside + H2O <-> linalool + vicianose in the cytosol. MNXR118256_c, no gene assigned.
- (2E)-geranyl diphosphate + H2O <-> diphosphate + linalool in the cytosol. MNXR135613_c, no gene assigned.
- mandelonitrile + vicianose <-> H2O + (R)-vicianin in the cytosol. MNXR108321_c, no gene assigned.
- 2,3,6-trihydroxypyridine + O2 <-> H(+) + CO2 + maleamate in the cytosol. MNXR142282_c, no gene assigned.
- L-homoserine lactone + 3-oxohexanoic acid <-> H2O + N-(3-oxohexanoyl)-L-homoserine lactone in the cytosol. MNXR116288_c, no gene assigned.
- H(+) + N-(3-oxohexanoyl)-L-homoserine <-> H2O + N-(3-oxohexanoyl)-L-homoserine lactone in the cytosol. MNXR116295_c, no gene assigned.
- L-homoserine lactone + 3-oxooctanoic acid <-> H2O + 3-oxo-N-[(3S)-2-oxotetrahydrofuran-3-yl]octanamide in the cytosol. MNXR116290_c, no gene assigned.
- H(+) + N-(3-oxooctanoyl)-L-homoserine <-> H2O + 3-oxo-N-[(3S)-2-oxotetrahydrofuran-3-yl]octanamide in the cytosol. MNXR116291_c, no gene assigned.
- tropate <-> H2O + (E)-cinnamate in the cytosol. MNXR134740_c, no gene assigned.
- beta-L-ribose <-> L-ribulose in the cytosol. MNXR131449_c, no gene assigned.
- H(+) + alpha-D-ribose 1-phosphate <-> H2O + ribose 1,3-cyclic phosphate in the cytosol. MNXR131123_c, no gene assigned.
- CO2 + a 2-polyprenylphenol <-> H(+) + a 4-hydroxy-3-polyprenylbenzoate in the cytosol. MNXR119270_c, no gene assigned.
- CO2 + a 2-polyprenylphenol <-> H(+) + 3-geranyl-4-hydroxybenzoate in the cytosol. MNXR136708_c, no gene assigned.
- H2O + 2,3-Dehydro-UWM6 <-> UWM6 in the cytosol. MNXR112772_c, no gene assigned.
- H(+) + 2 H2O + Rabelomycin <-> O2 + UWM6 in the cytosol. MNXR117270_c, no gene assigned.
- prejadomycin + H2O <-> UWM6 in the cytosol. MNXR117271_c, no gene assigned.
- 2-Nitrophenyl-beta-D-xylopyranoside + H2O <-> H(+) + 2-nitrophenol + aldehydo-D-xylose in the cytosol. MNXR133443_c, no gene assigned.
- H2O2 + 2-keto-D-xylose <-> O2 + aldehydo-D-xylose in the cytosol. MNXR133569_c, no gene assigned.
- gentamycin A + GTP <-> H(+) + gentamicin A (2'')-phosphate + GDP in the cytosol. MNXR120330_c, no gene assigned.
- H(+) + QH2 + FAD <-> FADH2 + ubiquinone-2 in the cytosol. MNXR144768_c, no gene assigned.
- acetoin + CO2 <-> H(+) + 2-acetolactate in the cytosol. MNXR134335_c, no gene assigned.
- 2-(hydroxysulfanyl)ethanol + 2-aminoprop-2-enoate <-> 2-hydroxyethiin in the cytosol. MNXR119915_c, no gene assigned.
- methylsulfanol + 2-aminoprop-2-enoate <-> 3-methylsulfinyl-L-alanine in the cytosol. MNXR119917_c, no gene assigned.
- alliin zwitterion <-> 2-aminoprop-2-enoate + allylsulfenate in the cytosol. MNXR122536_c, no gene assigned.
- 3-(ethylsulfinyl)-L-alanine <-> ethylsulfenate + 2-aminoprop-2-enoate in the cytosol. MNXR122547_c, no gene assigned.
- diethyl thiosulfinate + H2O <-> 2 ethylsulfenate in the cytosol. MNXR119937_c, no gene assigned.
- H2O + allicin <-> 2 allylsulfenate in the cytosol. MNXR122537_c, no gene assigned.
- thioacrolein + allylsulfenate <-> allicin in the cytosol. MNXR122538_c, no gene assigned.
- (Z)-butanethial S-oxide <-> 1-butenesulfenate in the cytosol. MNXR117669_c, no gene assigned.
- H2O + S-benzyl phenylmethanethiosulfinate <-> 2 PMSA in the cytosol. MNXR116987_c, no gene assigned.
- 4-(1-methyl-2-pyrrolidinyl)-3-oxobutanoate + CO2 <-> H(+) + 3-Oxoglutaric acid + 1-methylpyrrolinium in the cytosol. MNXR122701_c, no gene assigned.
- (2Z,4E)-2-hydroxy-6-oxohexa-2,4-dienoate + CO2 <-> H(+) + (2Z,4Z)-2-hydroxy-5-carboxymuconate-6-semialdehyde in the cytosol. MNXR116565_c, no gene assigned.
- catechol + O2 <-> 2 H(+) + cis,cis-muconate in the cytosol. MNXR96458_c, no gene assigned.
- 5-oxo-2,5-dihydro-2-furylacetate <-> H(+) + cis,cis-muconate in the cytosol. MNXR101764_c, no gene assigned.
- (+)-muconolactone <-> H(+) + cis,cis-muconate in the cytosol. MNXR110702_c, no gene assigned.
- 2 catechol + O2 <-> 2 H2O + 2 1,2-benzoquinone in the cytosol. MNXR106365_c, no gene assigned.
- 4 catechol + 3 O2 <-> 6 H2O + 2 dibenzo[1,4]dioxine-2,3-dione in the cytosol. MNXR106379_c, no gene assigned.
- H(+) + 5-chlorocarbonyl-4-hydroxy-penta-2,4-dienate <-> O2 + chlorohydroquinone in the cytosol. MNXR116024_c, no gene assigned.
- H2O + adenosylcob(III)alamin 5'-phosphate <-> adenosylcob(III)alamin + phosphate in the cytosol. MNXR126474_c, no gene assigned.
- CMP-N-acetyl-beta-neuraminate + beta-D-Galactosyl-1,4-N-acetyl-D-glucosaminyl-glycoprotein <-> H(+) + alpha-N-Acetylneuraminyl-2,6-beta-D-galactosyl-1,4-N-acetyl-D-glucosaminyl-glycoprotein + CMP in the cytosol. MNXR109696_c, no gene assigned.
- CMP-N-acetyl-beta-neuraminate + beta-D-Gal-(1->4)-beta-D-GlcNAc-(1->3)-beta-D-Gal-(1->4)-beta-D-Glc-(11')-N-acylsphing-4-enine <-> H(+) + CMP + alpha-Neu5Ac-(2->6)-beta-D-Gal-(1->4)-beta-D-GlcNAc-(1->3)-beta-D-Gal-(1->4)-beta-D-Glc-(11')-Cer in the cytosol. MNXR110075_c, no gene assigned.
- CMP-N-acetyl-beta-neuraminate + beta-D-Gal-(1->4)-beta-D-GlcNAc-(1->3)-beta-D-Gal-(1->4)-beta-D-Glc-(11')-N-acylsphing-4-enine <-> H(+) + CMP + alpha-N-acetylneuraminosyl-(2->3)-beta-D-galactosyl-(1->4)-N-acetyl-beta-D-glucosaminyl-(1->4)-beta-D-galactosyl-(1->4)-beta-D-glucosylceramide in the cytosol. MNXR115165_c, no gene assigned.
- CMP-N-acetyl-beta-neuraminate + a type 3 histo-blood group antigen precursor disaccharide <-> H(+) + CMP + an N-acetyl-alpha-neuraminyl-(2->3)-beta-D-galactosyl-(1->3)-N-acetyl-alpha-D-galactosaminyl-R in the cytosol. MNXR115168_c, no gene assigned.
- CMP-N-acetyl-beta-neuraminate + an N-acetyl-alpha-neuraminyl-(2->3)-beta-D-galactosyl-(1->3)-N-acetyl-alpha-D-galactosaminyl-R <-> H(+) + CMP + an N-acetyl-alpha-neuraminyl-(2->3)-beta-D-galactosyl-(1->3)-[(alpha-N-acetylneuraminyl-(2->6)]-N-acetyl-alpha-D-galactosaminyl-R in the cytosol. MNXR115172_c, no gene assigned.
- CMP-N-acetyl-beta-neuraminate + an N-acetyl-alpha-neuraminyl-(2->3)-beta-D-galactosyl-R <-> H(+) + CMP + an N-acetyl-alpha-neuraminyl-(2->8)-N-acetyl-alpha-neuraminyl-(2->3)-beta-D-galactosyl-R in the cytosol. MNXR115173_c, no gene assigned.
- CMP-N-acetyl-beta-neuraminate + a type 3 histo-blood group antigen precursor disaccharide <-> H(+) + beta-D-galactosyl-(1->3)-[(2->6)-N-acetyl-alpha-neuraminyl]-(N-acetyl-D-galactosaminyl)-R + CMP in the cytosol. MNXR119252_c, no gene assigned.
- CMP-N-acetyl-beta-neuraminate + a beta-D-galactoside <-> H(+) + an N-acetyl-alpha-neuraminyl-2,6-beta-D-galactosyl-R + CMP in the cytosol. MNXR121556_c, no gene assigned.
- CMP-N-acetyl-beta-neuraminate + beta-D-Gal-(1->4)-beta-D-GlcNAc-(1->3)-beta-D-Gal-(1->4)-beta-D-Glc-(11')-N-acylsphing-4-enine <-> H(+) + a ganglioside 6'-LM1 + CMP in the cytosol. MNXR121588_c, no gene assigned.
- CMP-N-acetyl-beta-neuraminate + N-acetylneuraminyl group <-> H(+) + alpha-N-acetylneuraminyl-(2->8)-alpha-N-acetylneuraminyl group + CMP in the cytosol. MNXR124922_c, no gene assigned.
- CMP-N-acetyl-beta-neuraminate + alpha-D-galactosyl group <-> H(+) + alpha-N-acetylneuraminyl-(2->3)-D-galactosyl group + CMP in the cytosol. MNXR124925_c, no gene assigned.
- CMP-N-acetyl-beta-neuraminate + alpha-D-galactosyl group <-> H(+) + alpha-N-acetylneuraminyl-(2->6)-D-galactosyl group + CMP in the cytosol. MNXR124930_c, no gene assigned.
- CMP-N-acetyl-beta-neuraminate + alpha-N-acetylneuraminosyl-(2->3)-beta-D-galactosyl-(1->3)-N-acetyl-beta-D-glucosaminyl-(1->3)-beta-D-galactosyl-(1->4)-beta-D-glucosyl-(11')-N-acyl-sphing-4-enine <-> H(+) + alpha-N-acetylneuraminosyl-(2->3)-beta-D-galactosyl-(1->3)-[alpha-N-acetylneuraminosyl-(2->6)]-N-acetyl-beta-D-glucosaminyl-(1->3)-beta-D-galactosyl-(1->4)-beta-D-glucosyl-(11')-N-acyl-sphing-4-enine + CMP in the cytosol. MNXR128723_c, no gene assigned.
- alpha-N-acetylneuraminosyl-(2->3)-beta-D-galactosyl-(1->3)-[alpha-N-acetylneuraminosyl-(2->6)]-N-acetyl-beta-D-glucosaminyl-(1->3)-beta-D-galactosyl-(1->4)-beta-D-glucosyl-(11')-N-acyl-sphing-4-enine + GDP-beta-L-fucose <-> H(+) + alpha-N-acetylneuraminosyl-(2->3)-beta-D-galactosyl-(1->3)-alpha-L-fucosyl-(1->4)-[alpha-N-acetylneuraminosyl-(2->6)-N-acetyl-beta-D-glucosaminyl-(1->3)]-beta-D-galactosyl-(1->4)-beta-D-glucosyl-(11')-N-acyl-sphing-4-enine + GDP in the cytosol. MNXR128725_c, no gene assigned.
- CMP-N-acetyl-beta-neuraminate + N-acetyl-alpha-neuraminosyl-(2->3)-D-galactosylceramide <-> H(+) + alpha-N-acetylneuraminosyl-(2->8)-alpha-N-acetylneuraminosyl-(2->3)-beta-D-galactosyl-(11')-ceramide + CMP in the cytosol. MNXR128897_c, no gene assigned.
- CO2 + 5-methylthio-2-oxopentanoate <-> H(+) + 2-[2-(methylthio)ethyl]-3-oxobutanedioate in the cytosol. MNXR121490_c, no gene assigned.
- L-xylulose 5-phosphate <-> L-ribulose 5-phosphate in the cytosol. MNXR105224_c, no gene assigned.
- D-erythrose 4-phosphate <-> D-erythrulose 4-phosphate in the cytosol. MNXR114630_c, no gene assigned.
- L-erythrulose 4-phosphate <-> D-erythrulose 4-phosphate in the cytosol. MNXR114628_c, no gene assigned.
- L-erythrulose 1-phosphate <-> D-erythrulose 4-phosphate in the cytosol. MNXR114629_c, no gene assigned.
- H(+) + D-erythrulose 4-phosphate + ADP <-> ATP + D-erythrulose in the cytosol. MNXR114756_c, no gene assigned.
- squalene <-> dammara-20,24-diene in the cytosol. MNXR113124_c, no gene assigned.
- hydroxysqualene + FADH2 <-> H(+) + H2O + squalene + FAD in the cytosol. MNXR114698_c, no gene assigned.
- H(+) + phosphate + (E,E,E,E,E,E,E,Z,Z) decaprenyl phosphate <-> H2O + (E,E,E,E,E,E,E,Z,Z) Decaprenyl diphosphate in the cytosol. MNXR97187_c, no gene assigned.
- L-hyoscyamine <-> Littorine in the cytosol. MNXR111979_c, no gene assigned.
- diphosphate + AMP + 12-hydroxy-(5Z,8Z,10E,14Z)-eicosatetraenoyl-CoA <-> CoA + ATP + 12-hydroxy-(5Z,8Z,10E,14Z)-eicosatetraenoate in the cytosol. MNXR129329_c, no gene assigned.
- Arachd + FADH2 + O2 <-> H(+) + H2O + FAD + 11,12-epoxy-(5Z,8Z,14Z)-eicosatrienoate in the cytosol. MNXR103863_c, no gene assigned.
- H2O + 11,12-epoxy-(5Z,8Z,14Z)-eicosatrienoate <-> 11,12-dihydroxy-(5Z,8Z,14Z)-eicosatrienoate in the cytosol. MNXR110817_c, no gene assigned.
- diphosphate + AMP + 11,12-epoxy-(5Z,8Z,14Z)-eicosatrienoyl-CoA <-> CoA + ATP + 11,12-epoxy-(5Z,8Z,14Z)-eicosatrienoate in the cytosol. MNXR129314_c, no gene assigned.
- Arachd + FADH2 + O2 <-> H(+) + H2O + FAD + 14,15-epoxy-(5Z,8Z,11Z)-eicosatrienoate in the cytosol. MNXR103865_c, no gene assigned.
- H2O + 14,15-epoxy-(5Z,8Z,11Z)-eicosatrienoate <-> 14,15-dihydroxy-(5Z,8Z,11Z)-eicosatrienoate in the cytosol. MNXR110816_c, no gene assigned.
- diphosphate + AMP + 14,15-epoxy-(5Z,8Z,11Z)-eicosatrienoyl-CoA <-> CoA + ATP + 14,15-epoxy-(5Z,8Z,11Z)-eicosatrienoate in the cytosol. MNXR129315_c, no gene assigned.
- 14-hydroperoxy-(4Z,7Z,10Z,12E,16Z)-docosapentaenoate <-> (4Z,7Z,10Z,13Z,16Z)-docosapentaenoate + O2 in the cytosol. MNXR129153_c, no gene assigned.
- (17S)-hydroperoxy-(4Z,7Z,10Z,13Z,15E)-docosapentaenoate <-> (4Z,7Z,10Z,13Z,16Z)-docosapentaenoate + O2 in the cytosol. MNXR129154_c, no gene assigned.
- (10,17S)-dihydroperoxy-(4Z,7Z,11Z,13Z,15E)-docosapentaenoate <-> (4Z,7Z,10Z,13Z,16Z)-docosapentaenoate + 2 O2 in the cytosol. MNXR129202_c, no gene assigned.
- H(+) + CoA + (7Z,10Z,13Z,16Z,19Z)-docosapentaenoate <-> H2O + (7Z,10Z,13Z,16Z,19Z)-docosapentaenoyl-CoA in the cytosol. MNXR111761_c, no gene assigned.
- 17-hydroperoxy-(7Z,10Z,13Z,15E,19Z)-docosapentaenoate <-> O2 + (7Z,10Z,13Z,16Z,19Z)-docosapentaenoate in the cytosol. MNXR129155_c, no gene assigned.
- 14-hydroperoxy-(7Z,10Z,12E,16Z,19Z)-docosapentaenoate <-> O2 + (7Z,10Z,13Z,16Z,19Z)-docosapentaenoate in the cytosol. MNXR129156_c, no gene assigned.
- (10,17)-dihydroperoxy-(7Z,11Z,13Z,15E,19Z)-docosapentaenoate <-> 2 O2 + (7Z,10Z,13Z,16Z,19Z)-docosapentaenoate in the cytosol. MNXR129203_c, no gene assigned.
- (Z)-(4-hydroxyphenyl)acetaldehyde oxime <-> H2O + 4-hydroxyphenylacetonitrile in the cytosol. MNXR108797_c, no gene assigned.
- (R)-2-hydroperoxy-(9Z,12Z,15Z)-octadecatrienoate <-> O2 + (9Z,12Z,15Z)-octadecatrienoate in the cytosol. MNXR125868_c, no gene assigned.
- H(+) + 1,3-di-(9Z,12Z,15Z)-octadecatrienoylglycerol + (9Z,12Z,15Z)-octadecatrienoate <-> H2O + 1,2,3-tri-(9Z,12Z,15Z)-octadecatrienoylglycerol in the cytosol. MNXR127214_c, no gene assigned.
- H(+) + 2,3-di-(9Z,12Z,15Z)-octadecatrienoyl-sn-glycerol + (9Z,12Z,15Z)-octadecatrienoate <-> H2O + 1,2,3-tri-(9Z,12Z,15Z)-octadecatrienoylglycerol in the cytosol. MNXR127215_c, no gene assigned.
- (13R)-hydroperoxy-(9Z,11E,15Z)-octadecatrienoate <-> O2 + (9Z,12Z,15Z)-octadecatrienoate in the cytosol. MNXR129214_c, no gene assigned.
- (11R)-hydroperoxy-(9Z,12Z,15Z)-octadecatrienoate <-> O2 + (9Z,12Z,15Z)-octadecatrienoate in the cytosol. MNXR129215_c, no gene assigned.
- (11S)-hydroperoxy-(9Z,12Z,15Z)-octadecatrienoate <-> O2 + (9Z,12Z,15Z)-octadecatrienoate in the cytosol. MNXR129250_c, no gene assigned.
- Hydroperoxylinolenic acid <-> O2 + (9Z,12Z,15Z)-octadecatrienoate in the cytosol. MNXR134056_c, no gene assigned.
- CO2 + 2 H2O + Aplotaxene <-> H(+) + H2O2 + (9Z,12Z,15Z)-octadecatrienoate in the cytosol. MNXR143845_c, no gene assigned.
- 12,20-dioxoleukotriene B4(1-) + H2O <-> 12-oxo-20-dihydroxy-leukotriene B4 in the cytosol. MNXR103775_c, no gene assigned.
- D-ribulose 1,5-bisphosphate + CO2 + H2O <-> 2 H(+) + 2 3-phospho-D-glycerate in the cytosol. MNXR103435_c, no gene assigned.
- 3-phospho-D-glycerate + CMP-5'-phosphonoformate <-> H(+) + 1-carboxyvinyl carboxyphosphonate + CMP + phosphate in the cytosol. MNXR112378_c, no gene assigned.
- CO2 + 3-(hydrohydroxyphosphoryl)pyruvate <-> H(+) + 1-carboxyvinyl carboxyphosphonate in the cytosol. MNXR109366_c, no gene assigned.
- 1-carboxyvinyl carboxyphosphonate <-> Carboxyphosphonopyruvate in the cytosol. MNXR112360_c, no gene assigned.
- CO2 + 3-(hydrohydroxyphosphoryl)pyruvate <-> H(+) + Carboxyphosphonopyruvate in the cytosol. MNXR112361_c, no gene assigned.
- H2O + 1-carboxyvinyl carboxyphosphonate <-> 2-phosphono-formylglycerate in the cytosol. MNXR116533_c, no gene assigned.
- 3-phospho-D-glycerate + H2O + CMP-5'-phosphonoformate <-> H(+) + CMP + phosphate + 2-phosphono-formylglycerate in the cytosol. MNXR116537_c, no gene assigned.
- H(+) + ADP + beta-L-fucose 1-phosphate <-> ATP + L-fucose in the cytosol. MNXR140060_c, no gene assigned.
- H(+) + ADP + beta-L-fucose 1-phosphate <-> ATP + MNXM40586 in the cytosol. MNXR143107_c, no gene assigned.
- CoA + Phosphatidate(2-) <-> MNXM163842 + Rtotal2coa in the cytosol. MNXR95602_c, no gene assigned.